One subsystem of iPAE1146_1 (CMMrB/MetabolicNetworkCCBH4851), a genome-scale metabolic model of Pseudomonas aeruginosa PAO1: 8 reactions and 17 genes.

1. 4-hydroxyphenylacetate 3-monooxygenase, EC 1.14.14.9
   NADH + H+ + O2 + 4-Hydroxyphenylacetate => NAD + H2O + Homoprotocatechuate  (cytoplasm)
   Genes: hpaA [PA4091] and hpaC [PA4092]

2. homoprotocatechuate 2,3-dioxygenase, EC 1.13.11.15
   O2 + Homoprotocatechuate => H+ + 5-Carboxymethyl-2-hydroxymuconic semialdehyde  (cytoplasm)
   Genes: hpcB [PA4124]

3. 5-carboxy-2-hydroxymuconate semialdehyde dehydrogenase, EC 1.2.1.45, 1.2.1.60
   NAD + H2O + 5-Carboxymethyl-2-hydroxymuconic semialdehyde => NADH + 2 H+ + 5-Carboxymethyl-2-hydroxymuconate  (cytoplasm)
   Genes: hpcC [PA4123]

4. 3-hydroxyphenylacetate-3-monooxygenase small chain, EC 1.14.14.9
   FADH2 + O2 + 3-Hydroxyphenylacetate => FAD + H+ + H2O + Homoprotocatechuate  (cytoplasm)
   Genes: (hpaA [PA4091]) and (hpaC [PA4092])

5. tyrosine transaminase, EC 2.6.1.1, 2.6.1.1, 2.6.1.9, 2.6.1.5, 2.6.1.57, 2.6.1.9
   2-Oxoglutarate + L-Tyrosine <=> L-Glutamate + p-hydroxyphenylpyruvate  (cytoplasm)
   Genes: PA4722 or PA3798 or PA4132 or PA2032 or PA2828 or PA2897 or PA3659

6. homogentisate 1,2-dioxygenase, EC 1.13.11.5
   O2 + Homogentisate => H+ + 4-Maleylacetoacetate  (cytoplasm)
   Genes: hmgA [PA2009]

7. maleylacetoacetate isomerase, EC 5.2.1.2
   4-Maleylacetoacetate <=> Fumarylacetoacetate  (cytoplasm)
   Genes: PA1655 or maiA [PA2007] or PA2473 or PA3035

8. fumarylacetoacetase, EC 3.7.1.2
   H2O + Fumarylacetoacetate => H+ + Fumarate + Acetoacetate  (cytoplasm)
   Genes: fahA [PA2008]

Genes: hpaA, hpaC, hpcC, PA1655, maiA, PA2473, PA3035, PA4722, PA3798, PA4132, PA2032, PA2828, PA2897, PA3659, fahA, hmgA, hpcB

Subsystem: Tyrosine metabolism